1155096.3 (emmamglass/PATHGENN): Glycolysis / Gluconeogenesis
Organism: Borrelia crocidurae str. Achema
19 reactions and 20 genes.
The model file names no subsystems; reactions are grouped by the subsystem or pathway that their identifiers have in BiGG, VMH, KEGG or MetaCyc, so a group may be only a fragment of its pathway.
Identifiers like btc:CT43_CH2764 are KEGG genes, often of other species, which seem to stand in for this genome's matching genes.

- Dihydrolipoamide + Acetyl-CoA <-> S-Acetyldihydrolipoamide + CoA in the cytosol. DIHYDLIPACETRANS-RXN (EC 2.3.1.12), encoded by btc:CT43_CH2764.
- L-Lactate + NAD <-> NADH + Pyruvate + H+ in the cytosol. (S)-Lactate:NAD+ oxidoreductase (EC 1.1.1.27), encoded by bcw:Q7M_92.
- ADP + Phosphoenolpyruvate + H+ <-> ATP + Pyruvate in the cytosol. ATP:pyruvate 2-O-phosphotransferase (EC 2.7.1.40), encoded by bcw:Q7M_357.
- ALPHA-D-GLUCOSE + Protein N-pros-phosphohistidine <-> Protein histidine + 6-O-phosphonato-alpha-D-glucopyranose in the cytosol. Protein-N(pai)-phosphohistidine:sugar N(pai)-phosphotransferase (EC 2.7.1.69), encoded by bcw:Q7M_1360 or bcw:Q7M_653 or bcw:Q7M_122 or bcw:Q7M_567.
- Salicin + Protein N-pros-phosphohistidine <-> Salicin-6P + Protein histidine in the cytosol. Protein-N(pai)-phosphohistidine:sugar N(pai)-phosphotransferase (EC 2.7.1.69), encoded by bcw:Q7M_567.
- Ursin + Protein N-pros-phosphohistidine <-> Arbutin-6P + Protein histidine in the cytosol. Protein-N(pai)-phosphohistidine:sugar N(pai)-phosphotransferase (EC 2.7.1.69), encoded by bcw:Q7M_567.
- 6-O-phosphonato-alpha-D-glucopyranose <-> 6-O-phosphonato-beta-D-fructofuranose in the cytosol. RXN-6182 (EC 5.3.1.9), encoded by bcw:Q7M_741.
- ATP + 6-O-phosphonato-beta-D-fructofuranose <-> 1,6-di-O-phosphonato-beta-D-fructofuranose + ADP + H+ in the cytosol. 6-phosphofructokinase (EC 2.7.1.11), encoded by bcw:Q7M_738.
- 1,6-di-O-phosphonato-beta-D-fructofuranose <-> Glycerone-phosphate + Glyceraldehyde3-phosphate in the cytosol. 1,6-Diphosphofructose aldolase (EC 4.1.2.13), encoded by bcw:Q7M_450.
- Glyceraldehyde3-phosphate <-> Glycerone-phosphate in the cytosol. Triosephosphate Isomerase (EC 5.3.1.1), encoded by bdu:BDU_59.
- Glyceraldehyde3-phosphate + NAD + Phosphate <-> 1,3-Bisphospho-D-glycerate + NADH + H+ in the cytosol. 3-phosphoglyceraldehyde dehydrogenase (EC 1.2.1.12, 1.2.1.59), encoded by bcw:Q7M_60.
- ATP + 3-Phosphoglycerate <-> ADP + 1,3-Bisphospho-D-glycerate in the cytosol. 3-PGK (EC 2.7.2.3), encoded by bcw:Q7M_59.
- ATP + ALPHA-D-GLUCOSE <-> ADP + H+ + 6-O-phosphonato-alpha-D-glucopyranose in the cytosol. ATP:alpha-D-glucose 6-phosphotransferase (EC 2.7.1.1, 2.7.1.2), encoded by nmk:CHR53_03970 or myl:C3E77_01360 or bce:BC0441.
- beta-D-Glucose + ATP <-> ADP + H+ + beta-D-Glucose 6-phosphate in the cytosol. Glucokinase (EC 2.7.1.1, 2.7.1.2), encoded by nmk:CHR53_03970 or myl:C3E77_01360 or bce:BC0441.
- D-glucose-6-phosphate <-> beta-D-Glucose 6-phosphate in the cytosol. Glucose-6-Phosphate Isomerase (EC 5.1.3.15, 5.3.1.9), encoded by bcw:Q7M_741.
- beta-D-Glucose 6-phosphate <-> D-fructose-6-phosphate in the cytosol. Glucose-6-Phosphate Isomerase (EC 5.3.1.9), encoded by bcw:Q7M_741.
- Glucose-1-phosphate <-> D-glucose-6-phosphate in the cytosol. Phosphoglucomutase (EC 5.4.2.2, 5.4.2.5), encoded by scou:SCORR_v1c07590 or bcw:Q7M_10.
- 3-Phosphoglycerate <-> 2-Phospho-D-glycerate in the cytosol. 2-Phospho-D-glycerate 2,3-phosphomutase (EC 5.4.2.1, 5.4.2.11, 5.4.2.12), encoded by bcw:Q7M_667.
- 2-Phospho-D-glycerate <-> H2O + Phosphoenolpyruvate in the cytosol. 14-3-2-protein (EC 4.2.1.11), encoded by bcw:Q7M_345.